One subsystem of model_Cauris2020 (icakin/Candidas), a genome-scale metabolic model of an organism or community that the file does not name: 17 reactions and 23 genes.

1. Palmitoyl-CoA + 2 Ferrocytochrome b5 + Oxygen + 2 H+ <=> Palmitoleoyl-CoA + 2 Ferricytochrome b5 + 2 H2O, EC 1.14.19.1
   C00007_Oxygen + 2 C00080_H+ + C00154_Palmitoyl-CoA + 2 C00999_Ferrocytochrome b5 <-> C21072_Palmitoleoyl-CoA + 2 C00996_Ferricytochrome b5 + 2 C00001  (cytoplasmic)
   Genes: XP_025340728.1 or XP_025341309.1

2. Palmitoyl-CoA + H2O <=> CoA + Hexadecanoic acid, EC 3.1.2.22, 3.1.2.2
   C00154_Palmitoyl-CoA + C00001 <-> C00010_CoA + C00249_Hexadecanoic acid  (cytoplasmic)
   Genes: XP_025340293.1

3. (4Z,7Z,10Z,13Z,16Z)-Docosapentaenoyl-CoA + Acetyl-CoA <=> CoA + (6Z,9Z,12Z,15Z,18Z)-3-Oxotetracosapentaenoyl-CoA, EC 2.3.1.176, 2.3.1.16
   C00024_Acetyl-CoA + C16173_(4Z,7Z,10Z,13Z,16Z)-Docosapentaenoyl-CoA <-> C00010_CoA + C16389_(6Z,9Z,12Z,15Z,18Z)-3-Oxotetracosapentaenoyl-CoA  (cytoplasmic)
   Genes: XP_025344328.1

4. Malonyl-CoA + Palmitoyl-CoA <=> 3-Oxostearoyl-CoA + CoA + CO2, EC 2.3.1.199
   C00154_Palmitoyl-CoA + C00083_Malonyl-CoA <-> C00010_CoA + C16216_3-Oxostearoyl-CoA + C00011  (cytoplasmic)
   Genes: XP_025340013.1 or XP_025342920.1

5. (9Z,12Z,15Z)-Octadecatrienoyl-CoA + H2O <=> CoA + (9Z,12Z,15Z)-Octadecatrienoic acid, EC 3.1.2.2
   C16162_(9Z,12Z,15Z)-Octadecatrienoyl-CoA + C00001 <-> C06427_(9Z,12Z,15Z)-Octadecatrienoic acid + C00010_CoA  (cytoplasmic)
   Genes: XP_025341137.1 or XP_025342529.1

6. Oleoyl-CoA + H2O <=> CoA + (9Z)-Octadecenoic acid, EC 3.1.2.2
   C00510_Oleoyl-CoA + C00001 <-> C00010_CoA + C00712_(9Z)-Octadecenoic acid  (cytoplasmic)
   Genes: XP_025341137.1 or XP_025342529.1

7. (4Z,7Z,10Z,13Z,16Z,19Z)-Docosahexaenoyl-CoA + Acetyl-CoA <=> CoA + (6Z,9Z,12Z,15Z,18Z,21Z)-3-Oxotetracosahexaenoyl-CoA, EC 2.3.1.176, 2.3.1.16
   C00024_Acetyl-CoA + C16169_(4Z,7Z,10Z,13Z,16Z,19Z)-Docosahexaenoyl-CoA <-> C00010_CoA + C16376_(6Z,9Z,12Z,15Z,18Z,21Z)-3-Oxotetracosahexaenoyl-CoA  (cytoplasmic)
   Genes: XP_025344328.1

8. 3-Oxostearoyl-CoA + NADPH + H+ <=> 3-Hydroxyoctadecanoyl-CoA + NADP+, EC 1.1.1.330
   C00005_NADPH + C16216_3-Oxostearoyl-CoA + C00080_H+ <-> C16217_3-Hydroxyoctadecanoyl-CoA + C00006_NADP+  (cytoplasmic)
   Genes: XP_025340417.1 or XP_025340439.1 or XP_025341008.1 or XP_025341358.1

9. (2E)-Octadecenoyl-CoA + NADPH + H+ <=> Stearoyl-CoA + NADP+, EC 1.3.1.93
   C00005_NADPH + C16218_(2E)-Octadecenoyl-CoA + C00080_H+ <-> C00412_Stearoyl-CoA + C00006_NADP+  (cytoplasmic)
   Genes: XP_025339979.1 or XP_025340151.1

10. Stearoyl-CoA + 2 Ferrocytochrome b5 + Oxygen + 2 H+ <=> Oleoyl-CoA + 2 Ferricytochrome b5 + 2 H2O, EC 1.14.19.1
   C00412_Stearoyl-CoA + C00007_Oxygen + 2 C00080_H+ + 2 C00999_Ferrocytochrome b5 <-> 2 C00996_Ferricytochrome b5 + C00510_Oleoyl-CoA + 2 C00001  (cytoplasmic)
   Genes: XP_025340728.1 or XP_025341309.1

11. 3-Hydroxyoctadecanoyl-CoA <=> (2E)-Octadecenoyl-CoA + H2O, EC 4.2.1.134
   C16217_3-Hydroxyoctadecanoyl-CoA <-> C16218_(2E)-Octadecenoyl-CoA + C00001  (cytoplasmic)
   Genes: XP_025344739.1 or XP_025344740.1

12. Linoleoyl-CoA + 2 Ferrocytochrome b5 + Oxygen + 2 H+ <=> (9Z,12Z,15Z)-Octadecatrienoyl-CoA + 2 Ferricytochrome b5 + 2 H2O
   C00007_Oxygen + C02050_Linoleoyl-CoA + 2 C00080_H+ + 2 C00999_Ferrocytochrome b5 <-> C16162_(9Z,12Z,15Z)-Octadecatrienoyl-CoA + 2 C00996_Ferricytochrome b5 + 2 C00001  (cytoplasmic)
   Genes: XP_025341927.1

13. Oxygen + Oleoyl-CoA + 2 H+ + 2 Ferrocytochrome b5 <=> 2 H2O + Linoleoyl-CoA + 2 Ferricytochrome b5, EC 1.14.19.6
   C00007_Oxygen + 2 C00080_H+ + C00510_Oleoyl-CoA + 2 C00999_Ferrocytochrome b5 <-> 2 C00996_Ferricytochrome b5 + C02050_Linoleoyl-CoA + 2 C00001  (cytoplasmic)
   Genes: XP_025341927.1 or XP_025344710.1

14. (3R,6Z,9Z,12Z,15Z,18Z,21Z)-3-Hydroxytetracosahexaenoyl-CoA <=> (2E,6Z,9Z,12Z,15Z,18Z,21Z)-Tetracosaheptaenoyl-CoA + H2O
   C16375_(3R,6Z,9Z,12Z,15Z,18Z,21Z)-3-Hydroxytetracosahexaenoyl-CoA <-> C16374_(2E,6Z,9Z,12Z,15Z,18Z,21Z)-Tetracosaheptaenoyl-CoA + C00001  (cytoplasmic)

15. (6Z,9Z,12Z,15Z,18Z,21Z)-Tetracosahexaenoyl-CoA + Oxygen <=> (2E,6Z,9Z,12Z,15Z,18Z,21Z)-Tetracosaheptaenoyl-CoA + Hydrogen peroxide, EC 1.3.3.6
   C00007_Oxygen + C16168_(6Z,9Z,12Z,15Z,18Z,21Z)-Tetracosahexaenoyl-CoA <-> C00027_Hydrogen peroxide + C16374_(2E,6Z,9Z,12Z,15Z,18Z,21Z)-Tetracosaheptaenoyl-CoA  (cytoplasmic)
   Genes: XP_025340743.1 or XP_025340904.1 or XP_025340905.1

16. (6Z,9Z,12Z,15Z,18Z)-Tetracosapentaenoyl-CoA + Oxygen <=> (2E,6Z,9Z,12Z,15Z,18Z)-Tetracosahexaenoyl-CoA + Hydrogen peroxide
   C00007_Oxygen + C16172_(6Z,9Z,12Z,15Z,18Z)-Tetracosapentaenoyl-CoA <-> C00027_Hydrogen peroxide + C16387_(2E,6Z,9Z,12Z,15Z,18Z)-Tetracosahexaenoyl-CoA  (cytoplasmic)
   Genes: XP_025340743.1 or XP_025340904.1 or XP_025340905.1

17. (3R,6Z,9Z,12Z,15Z,18Z)-3-Hydroxytetracosapentaenoyl-CoA <=> (2E,6Z,9Z,12Z,15Z,18Z)-Tetracosahexaenoyl-CoA + H2O, EC 4.2.1.119
   C16388_(3R,6Z,9Z,12Z,15Z,18Z)-3-Hydroxytetracosapentaenoyl-CoA <-> C16387_(2E,6Z,9Z,12Z,15Z,18Z)-Tetracosahexaenoyl-CoA + C00001  (peroxisome)
   Genes: XP_025340868.1 or XP_025341358.1 or XP_025344234.1

Subsystem: Biosynthesis of unsaturated fatty acids